A KEGG organism pathway
Organism: Edwardsiella sp. EA181011 (Prokaryotes > Bacteria > Enterobacteria > Edwardsiella)
Genes are placed on KEGG's reference pathway by orthology. The organism may not use every step.
Only part of this genome's gene assignments is listed here.

[Reactions]
- Phenylpyruvate <=> L-Phenylalanine. L-Phenylalanine + 2-Oxoglutarate <=> Phenylpyruvate + L-Glutamate (R00694, EC 2.6.1.1, 2.6.1.9). Catalysed by aspartate aminotransferase: QY76_14065; histidinol-phosphate aminotransferase: QY76_08950.
- L-Phenylalanine => 2-Phenylacetamide. L-Phenylalanine + Oxygen <=> 2-Phenylacetamide + CO2 (R00698, EC 1.11.1.21). Catalysed by catalase-peroxidase: QY76_15725.

This pathway is Phenylalanine metabolism - Edwardsiella sp. EA181011.
KEGG pathway edw00360
Class: Metabolism > Amino acid metabolism
